One subsystem of GCA_003479805.1 (dienerlab/2026_strain_course), a genome-scale metabolic model of an organism or community that the file does not name: 3 reactions and 2 genes.

reaction | equation | compartment | EC | gene rule | PMID
D-mannose-6-phosphate aldose-ketose-isomerase | D-mannose-6-phosphate <=> D-fructose-6-phosphate | cytosol | 5.3.1.8 | QUHV01000018_1_2 | -
D-Mannose 6-phosphate 1,6-phosphomutase | D-mannose-6-phosphate <=> D-Mannose1-phosphate | cytosol | 5.4.2.8 | QUHV01000001_1_7 | -
D-mannose-6-phosphate aldose-ketose-isomerase | D-mannose-6-phosphate <=> 6-O-phosphonato-beta-D-fructofuranose | cytosol | 5.3.1.8 | QUHV01000018_1_2 | -

Genes: QUHV01000018_1_2, QUHV01000001_1_7

Subsystem: beta-(1,4)-mannan degradation